Transport, Inner Membrane in Kosmotoga olearia TBF 19.5.1
Subsystem of KBase model GCF_000023325.1, a genome-scale metabolic model of Kosmotoga olearia TBF 19.5.1. It holds 23 reactions and 35 genes.
The model file names no subsystems; reactions are grouped by the subsystem or pathway that their identifiers have in BiGG, VMH, KEGG or MetaCyc, so a group may be only a fragment of its pathway.

- H2O [cytosol] + ATP [cytosol] + Cbl [extracellular space] -> ADP [cytosol] + Phosphate [cytosol] + H+ [cytosol] + Cbl [cytosol]. Cob(1)alamin transport via ABC system (EC 3.6.3.33), encoded by KOLE_RS08070 and KOLE_RS08075.
- H2O [cytosol] + ATP [cytosol] + Glycerol-3-phosphate [extracellular space] -> ADP [cytosol] + Phosphate [cytosol] + H+ [cytosol] + Glycerol-3-phosphate [cytosol]. ATP phosphohydrolase (glycerol-3-phosphate-importing) (EC 3.6.3.20, 7.6.2.j), encoded by (KOLE_RS04725 and KOLE_RS00905 and KOLE_RS07140) or KOLE_RS07130 or KOLE_RS07135.
- H2O [cytosol] + ATP [cytosol] + L-Leucine [extracellular space] -> ADP [cytosol] + Phosphate [cytosol] + H+ [cytosol] + L-Leucine [cytosol]. nonpolar-amino-acid-transporting ATPase (EC 3.6.3.22), encoded by KOLE_RS05575 or KOLE_RS05555 or KOLE_RS05565 or KOLE_RS05570 or KOLE_RS05560.
- H2O [cytosol] + ATP [cytosol] + L-Histidine [extracellular space] -> ADP [cytosol] + Phosphate [cytosol] + H+ [cytosol] + L-Histidine [cytosol]. ATP phosphohydrolase (polar-amino-acid-importing) (EC 3.6.3.21), encoded by KOLE_RS00650.
- H2O [cytosol] + ATP [cytosol] + ethanesulfonate [extracellular space] -> ADP [cytosol] + Phosphate [cytosol] + H+ [cytosol] + ethanesulfonate [cytosol]. ethanesulfonate transport via ABC system, encoded by KOLE_RS07725.
- H2O [cytosol] + ATP [cytosol] + Taurine [extracellular space] -> ADP [cytosol] + Phosphate [cytosol] + H+ [cytosol] + Taurine [cytosol]. ATP phosphohydrolase (taurine-importing) (EC 3.6.3.36, 3.A.1.17.-), encoded by KOLE_RS07725.
- H2O [cytosol] + ATP [cytosol] + Spermidine [extracellular space] -> ADP [cytosol] + Phosphate [cytosol] + H+ [cytosol] + Spermidine [cytosol]. spermidine transport via ABC system (EC 3.6.3.31), encoded by KOLE_RS06080 and KOLE_RS10020.
- H2O [cytosol] + ATP [cytosol] + Putrescine [extracellular space] -> ADP [cytosol] + Phosphate [cytosol] + H+ [cytosol] + Putrescine [cytosol]. putrescine transport via ABC system (EC 3.6.3.31), encoded by KOLE_RS06080 and KOLE_RS10020.
- H2O [cytosol] + ATP [cytosol] + L-Arabinose [extracellular space] -> ADP [cytosol] + Phosphate [cytosol] + H+ [cytosol] + L-Arabinose [cytosol]. L-arabinose transport via ABC system, encoded by (KOLE_RS05415 and KOLE_RS04410) or KOLE_RS01460.
- H2O [cytosol] + ATP [cytosol] + Amylotriose [extracellular space] -> ADP [cytosol] + Phosphate [cytosol] + H+ [cytosol] + Amylotriose [cytosol]. ATP phosphohydrolase (disaccharide-importing) (EC 3.6.3.18), encoded by KOLE_RS01460 and KOLE_RS05910 and KOLE_RS06980 and KOLE_RS04975 and KOLE_RS06975 and KOLE_RS06150 and KOLE_RS05905 and KOLE_RS05900 and KOLE_RS06970.
- H2O [cytosol] + ATP [cytosol] + Maltose [extracellular space] -> ADP [cytosol] + Phosphate [cytosol] + H+ [cytosol] + Maltose [cytosol]. Maltose-ABC transport (EC 3.6.3.18, 3.6.3.19, 3.A.1.1.-), encoded by (KOLE_RS06150 and KOLE_RS01460) or (KOLE_RS05415 and KOLE_RS04410) or KOLE_RS01460 or (KOLE_RS05910 and KOLE_RS06980 and KOLE_RS04975 and KOLE_RS06975 and KOLE_RS05905 and KOLE_RS05900 and KOLE_RS06970).
- H2O [cytosol] + ATP [cytosol] + Isethionate [extracellular space] -> ADP [cytosol] + Phosphate [cytosol] + H+ [cytosol] + Isethionate [cytosol]. Isethionate transport via ABC system, encoded by KOLE_RS07725.
- H2O [cytosol] + ATP [cytosol] + butanesulfonate [extracellular space] -> ADP [cytosol] + Phosphate [cytosol] + H+ [cytosol] + butanesulfonate [cytosol]. butanesulfonate transport via ABC system, encoded by KOLE_RS07725.
- H2O [cytosol] + ATP [cytosol] + D-Ribose [extracellular space] -> ADP [cytosol] + Phosphate [cytosol] + H+ [cytosol] + D-Ribose [cytosol]. monosaccharide-transporting ATPase (EC 3.6.3.17), encoded by KOLE_RS03060 and KOLE_RS03075 and KOLE_RS03070 and KOLE_RS03080 and KOLE_RS04815.
- H2O [cytosol] + ATP [cytosol] + Sulfoacetate [extracellular space] -> ADP [cytosol] + Phosphate [cytosol] + H+ [cytosol] + Sulfoacetate [cytosol]. sulfoacetate transport via ABC system, encoded by KOLE_RS07725.
- H2O [cytosol] + ATP [cytosol] + Maltohexaose [extracellular space] -> ADP [cytosol] + Phosphate [cytosol] + H+ [cytosol] + Maltohexaose [cytosol]. maltohexaose transport via ABC system, encoded by (KOLE_RS06975 and KOLE_RS05905) or (KOLE_RS06970 and KOLE_RS05910) or (KOLE_RS06150 and KOLE_RS01460) or (KOLE_RS05900 and KOLE_RS06980 and KOLE_RS04975).
- H2O [cytosol] + ATP [cytosol] + L-Isoleucine [extracellular space] -> ADP [cytosol] + Phosphate [cytosol] + H+ [cytosol] + L-Isoleucine [cytosol]. nonpolar-amino-acid-transporting ATPase (EC 3.6.3.22), encoded by KOLE_RS05575 or KOLE_RS05555 or KOLE_RS05565 or KOLE_RS05570 or KOLE_RS05560.
- H2O [cytosol] + ATP [cytosol] + methanesulfonate [extracellular space] -> ADP [cytosol] + Phosphate [cytosol] + H+ [cytosol] + methanesulfonate [cytosol]. methanesulfonate transport via ABC system, encoded by KOLE_RS07725.
- H2O [cytosol] + ATP [cytosol] + L-Glutamine [extracellular space] -> ADP [cytosol] + Phosphate [cytosol] + L-Glutamine [cytosol] + H+ [cytosol]. ATP phosphohydrolase (polar-amino-acid-importing) (EC 3.6.3.21, 7.4.2.1), encoded by KOLE_RS08460.
- H2O [cytosol] + ATP [cytosol] + L-Valine [extracellular space] -> ADP [cytosol] + Phosphate [cytosol] + H+ [cytosol] + L-Valine [cytosol]. nonpolar-amino-acid-transporting ATPase (EC 3.6.3.22), encoded by KOLE_RS05575 or KOLE_RS05555 or KOLE_RS05565 or KOLE_RS05570 or KOLE_RS05560.
- H2O [cytosol] + ATP [cytosol] + Thiamin [extracellular space] -> ADP [cytosol] + Phosphate [cytosol] + H+ [cytosol] + Thiamin [cytosol]. thiamine transport via ABC system (EC 7.6.2.p), encoded by KOLE_RS10880 and KOLE_RS10885.
- H2O [cytosol] + ATP [cytosol] + D-Glucose [extracellular space] -> ADP [cytosol] + Phosphate [cytosol] + D-Glucose [cytosol] + H+ [cytosol]. D-Glucose-ABC transport (EC 7.5.2.-), encoded by (KOLE_RS05415 and KOLE_RS04410) or KOLE_RS01460.
- Mn2+ [extracellular space] + H+ [extracellular space] -> Mn2+ [cytosol] + H+ [cytosol]. manganese transport in via proton symport (EC 2.A.55.-.-), no gene assigned.

Genes: KOLE_RS08070, KOLE_RS08075, KOLE_RS04725, KOLE_RS00905, KOLE_RS07140, KOLE_RS07130, KOLE_RS07135, KOLE_RS05575, KOLE_RS05555, KOLE_RS05565, KOLE_RS05570, KOLE_RS05560, KOLE_RS00650, KOLE_RS07725, KOLE_RS06080, KOLE_RS10020, KOLE_RS05415, KOLE_RS04410, KOLE_RS01460, KOLE_RS05910, KOLE_RS06980, KOLE_RS04975, KOLE_RS06975, KOLE_RS06150, KOLE_RS05905, KOLE_RS05900, KOLE_RS06970, KOLE_RS03060, KOLE_RS03075, KOLE_RS03070, KOLE_RS03080, KOLE_RS04815, KOLE_RS08460, KOLE_RS10880, KOLE_RS10885